SRR9274829.asm1 (Gibbons-Lab/2021_microbiome_course_data): Citric Acid Cycle
Organism: an organism or community that the file does not name
13 reactions and 16 genes.
The model file names no subsystems; reactions are grouped by the subsystem or pathway that their identifiers have in BiGG, VMH, KEGG or MetaCyc, so a group may be only a fragment of its pathway.

1. FRD, EC 1.3.5.1
   FADH2 + Fumarate => FAD + Succinate  (cytosol)
   Genes: k141_27_150 or (k141_27_149 and k141_27_150)
   Rhea 30343, 30344; KEGG R00408; MetaNetX MNXR99636

2. Succinyl-CoA synthetase (ADP-forming), EC 6.2.1.5
   ATP + CoA + Succinate <=> ADP + Phosphate + Succinyl-CoA  (cytosol)
   Genes: k141_40_120 and k141_40_121
   Rhea 17661, 17662; KEGG R00405; MetaNetX MNXR104635

3. Fumarate reductase
   Fumarate + Menaquinol 8 => Menaquinone 8 + Succinate  (cytosol)
   Genes: k141_15_26 or k141_27_150 or (k141_27_149 and k141_27_150)
   Rhea 29215, 29216; MetaNetX MNXR99637

4. Fumarate reductase, EC 1.3.99.1
   2-Demethylmenaquinol 8 + Fumarate => 2-Demethylmenaquinone 8 + Succinate  (cytosol)
   Genes: k141_15_26 or k141_27_150 or (k141_27_149 and k141_27_150)
   MetaNetX MNXR99639

5. Fumarase, EC 4.2.1.2
   Fumarate + H2O <=> L-Malate  (cytosol)
   Genes: k141_25_54
   Rhea 12460, 12461; KEGG R01082; MetaNetX MNXR99705

6. Malate dehydrogenase, EC 1.1.1.299, 1.1.1.37
   L-Malate + NAD+ <=> H+ + NADH + Oxaloacetate  (cytosol)
   Genes: k141_40_99 or k141_44_32
   Rhea 21432, 21433; KEGG R00342; MetaNetX MNXR101439

7. Citrate synthase, EC 2.3.3.1, 2.3.3.16, 2.3.3.3
   Acetyl-CoA + H2O + Oxaloacetate => Citrate + CoA + H+  (cytosol)
   Genes: k141_17_10
   Rhea 16845, 16846; KEGG R00351; MetaNetX MNXR96920

8. Aconitate hydratase, EC 4.2.1.3
   Citrate <=> Isocitrate  (cytosol)
   Genes: k141_15_6 or k141_30_32 or (k141_30_32 and k141_30_33)
   Rhea 10336, 10337; KEGG R01324; MetaNetX MNXR95384

9. Aconitase (half-reaction B, Isocitrate hydro-lyase), EC 4.2.1.3
   Cis-Aconitate + H2O <=> Isocitrate  (cytosol)
   Genes: k141_15_6 or k141_30_32
   Rhea 22144, 22145; KEGG R01900; MetaNetX MNXR95387

10. Isocitrate dehydrogenase (NADP), EC 1.1.1.42
   Isocitrate + NADP+ <=> 2-Oxoglutarate + CO2 + NADPH  (cytosol)
   Genes: k141_16_19 or k141_40_63
   Rhea 19629, 19630; KEGG R00267; MetaNetX MNXR100781

11. 2-Oxogluterate dehydrogenase, EC 1.2.1.52, 1.2.4.2, 1.8.1.4, 2.3.1.61
   2-Oxoglutarate + CoA + NAD+ => CO2 + NADH + Succinyl-CoA  (cytosol)
   Genes: k141_27_8 or k141_33_98
   Rhea 27786, 27787; KEGG R08549; MetaNetX MNXR95655

12. Aconitase (half-reaction A, Citrate hydro-lyase), EC 4.2.1.3
   Citrate <=> Cis-Aconitate + H2O  (cytosol)
   Genes: k141_15_6 or k141_30_32
   Rhea 10228, 10229; KEGG R01325; MetaNetX MNXR95386

13. Succinate dehydrogenase, EC 1.3.5.1
   FADH2 + Fumarate => FAD + Succinate  (cytosol)
   Genes: k141_27_150 or (k141_27_149 and k141_27_150)
   Rhea 30343, 30344; KEGG R00408; MetaNetX MNXR99636